A KEGG organism pathway
Organism: Rhodopseudomonas sp. P1 (Prokaryotes > Bacteria > Alphaproteobacteria > Rhodopseudomonas)
The steps and any description are KEGG's general ones. This genome's genes are matched to them by orthology.
Only part of this genome's gene assignments is listed here.

[Reaction sequence 1 (genes listed for only part of it)]
1) L-Aspartate => 4-Phospho-L-aspartate. ATP + L-Aspartate <=> ADP + 4-Phospho-L-aspartate (R00480, EC 2.7.2.4). Catalysed by aspartate kinase: LRC39_03095.
2) 4-Phospho-L-aspartate => L-Aspartate 4-semialdehyde. Reaction R02291.
3) L-Aspartate 4-semialdehyde => (2S,4S)-4-Hydroxy-2,3,4,5-tetrahydrodipicolinate. Reaction R10147.
4) (2S,4S)-4-Hydroxy-2,3,4,5-tetrahydrodipicolinate => 2,3,4,5-Tetrahydrodipicolinate. 2,3,4,5-Tetrahydrodipicolinate + NAD+ + H2O <=> (2S,4S)-4-Hydroxy-2,3,4,5-tetrahydrodipicolinate + NADH + H+ (R04198, EC 1.17.1.8). Catalysed by 4-hydroxy-tetrahydrodipicolinate reductase: dapB (LRC39_01735). Alternatively: 2,3,4,5-Tetrahydrodipicolinate + NADP+ + H2O <=> (2S,4S)-4-Hydroxy-2,3,4,5-tetrahydrodipicolinate + NADPH + H+ (R04199, EC 1.17.1.8). Catalysed by 4-hydroxy-tetrahydrodipicolinate reductase: dapB.
5) 2,3,4,5-Tetrahydrodipicolinate => N-Succinyl-2-L-amino-6-oxoheptanedioate. Succinyl-CoA + 2,3,4,5-Tetrahydrodipicolinate + H2O <=> CoA + N-Succinyl-2-L-amino-6-oxoheptanedioate (R04365, EC 2.3.1.117). Catalysed by 2,3,4,5-tetrahydropyridine-2,6-dicarboxylate N-succinyltransferase: dapD (LRC39_03210).
6) N-Succinyl-2-L-amino-6-oxoheptanedioate <=> N-Succinyl-LL-2,6-diaminoheptanedioate. Reaction R04475.
7) N-Succinyl-LL-2,6-diaminoheptanedioate => LL-2,6-Diaminoheptanedioate. N-Succinyl-LL-2,6-diaminoheptanedioate + H2O <=> Succinate + LL-2,6-Diaminoheptanedioate (R02734, EC 3.5.1.18). Catalysed by succinyl-diaminopimelate desuccinylase: dapE (LRC39_03200).
8) LL-2,6-Diaminoheptanedioate <=> meso-2,6-Diaminoheptanedioate (R02735, EC 5.1.1.7). Catalysed by diaminopimelate epimerase: dapF (LRC39_01280).
9) meso-2,6-Diaminoheptanedioate => L-Lysine. meso-2,6-Diaminoheptanedioate <=> L-Lysine + CO2 (R00451, EC 4.1.1.20). Catalysed by diaminopimelate decarboxylase: lysA (LRC39_24055).

[Further reactions]
  meso-2,6-Diaminoheptanedioate => UDP-N-acetylmuramoyl-L-alanyl-gamma-D-glutamyl-meso-2,6-diaminopimelate. ATP + UDP-N-acetylmuramoyl-L-alanyl-D-glutamate + meso-2,6-Diaminoheptanedioate <=> ADP + Orthophosphate + UDP-N-acetylmuramoyl-L-alanyl-gamma-D-glutamyl-meso-2,6-diaminopimelate (R02788, EC 6.3.2.13). Catalysed by UDP-N-acetylmuramoyl-L-alanyl-D-glutamate--2,6-diaminopimelate ligase: LRC39_18145.
  UDP-N-acetylmuramoyl-L-alanyl-gamma-D-glutamyl-meso-2,6-diaminopimelate => UDP-N-acetylmuramoyl-L-alanyl-D-glutamyl-6-carboxy-L-lysyl-D-alanyl-D-alanine. ATP + UDP-N-acetylmuramoyl-L-alanyl-gamma-D-glutamyl-meso-2,6-diaminopimelate + D-Alanyl-D-alanine <=> ADP + Orthophosphate + UDP-N-acetylmuramoyl-L-alanyl-D-glutamyl-6-carboxy-L-lysyl-D-alanyl-D-alanine (R04617, EC 6.3.2.10). Catalysed by UDP-N-acetylmuramoyl-tripeptide--D-alanyl-D-alanine ligase: LRC39_18140.

The pathway described above: Lysine biosynthesis - Rhodopseudomonas sp. P1
KEGG pathway rhoe00300
Class: Metabolism > Amino acid metabolism

[Modules complete in this genome]
  Lysine biosynthesis, succinyl-DAP pathway, aspartate => lysine (M00016)
